Valine, leucine and isoleucine biosynthesis in Enterobacter hormaechei (metagenomic species pangenome msp_0108)
Subsystem of Gut microbiome atlas model msp_0108, a genome-scale metabolic model of Enterobacter hormaechei (metagenomic species pangenome msp_0108). It holds 13 reactions.
The model file names no subsystems; reactions are grouped by the subsystem or pathway that their identifiers have in BiGG, VMH, KEGG or MetaCyc, so a group may be only a fragment of its pathway.

- NADH + CO2 + 2-Oxobutyrate ⇌ NAD + D-erythro-3-Methylmalate in the cytosol. rxn00735 (EC 1.1.1.85), no gene assigned.
- H2O + Citraconate ⇌ D-erythro-3-Methylmalate in the cytosol. rxn02751, no gene assigned.
- Pyruvate + L-Valine ⇌ L-Alanine + 3-Methyl-2-oxobutanoate in the cytosol. L-Valine:pyruvate aminotransferase (EC 2.6.1.66), no gene assigned.
- H2O + Acetyl-CoA + 3-Methyl-2-oxobutanoate → CoA + H+ + 2-Isopropylmalate in the cytosol. 3-Carboxy-3-hydroxy-4-methylpentanoate 3-methyl-2-oxobutanoate-lyase (EC 2.3.3.13, 4.1.3.12), no gene assigned.
- 2-Isopropylmalate ⇌ H2O + 2-Isopropylmaleate in the cytosol. 2-Isopropylmalate hydro-lyase (EC 4.2.1.33), no gene assigned.
- 3-Isopropylmalate ⇌ H2O + 2-Isopropylmaleate in the cytosol. 3-Isopropylmalate hydro-lyase (EC 4.2.1.33), no gene assigned.
- D-Citramalate ⇌ H2O + Citraconate in the cytosol. (R)-2-Methylmalate hydro-lyase (EC 4.2.1.35), no gene assigned.
- NAD + 3-Isopropylmalate ⇌ NADH + H+ + 2-isopropyl-3-oxosuccinate in the cytosol. 3-Isopropylmalate:NAD+ oxidoreductase (EC 1.1.1.85), no gene assigned.
- NADPH + H+ + 2-Oxo-3-hydroxyisovalerate → NADP + 2,3-Dihydroxy-isovalerate in the cytosol. (R)-2,3-Dihydroxy-3-methylbutanoate:NADP+ oxidoreductase (EC 1.1.1.86), no gene assigned.
- Pyruvate + H+ + 2-Oxobutyrate → CO2 + 2-Aceto-2-hydroxybutanoate in the cytosol. 2-aceto-2-hydroxybutanoate synthase (EC 4.1.3.18), no gene assigned.
- 2-Aceto-2-hydroxybutanoate ⇌ (R)-3-Hydroxy-3-methyl-2-oxopentanoate in the cytosol. (S)-2-Aceto-2-hydroxybutanoate:NADP+ oxidoreductase (isomerizing) (EC 1.1.1.86, 5.4.99.3), no gene assigned.
- NADPH + H+ + (R)-3-Hydroxy-3-methyl-2-oxopentanoate → NADP + 2,3-Dihydroxy-3-methylvalerate in the cytosol. (R)-2,3-Dihydroxy-3-methylpentanoate:NADP+ oxidoreductase (EC 1.1.1.86), no gene assigned.
- 2,3-Dihydroxy-3-methylvalerate → H2O + 3MOP in the cytosol. (R)-2,3-Dihydroxy-3-methylpentanoate hydro-lyase (EC 4.2.1.9), no gene assigned.